One subsystem of Gut microbiome atlas model msp_0419, a genome-scale metabolic model of Bifidobacterium bifidum (metagenomic species pangenome msp_0419): 13 reactions.
The model file names no subsystems; reactions are grouped by the subsystem or pathway that their identifiers have in BiGG, VMH, KEGG or MetaCyc, so a group may be only a fragment of its pathway.

reaction | equation | compartment | EC | gene rule | PMID
(S)-Lactate:ferricytochrome-c 2-oxidoreductase | 2 Cytochrome c3+ + L-Lactate => Pyruvate + 2 H+ + 2 Cytochrome c2+ | cytosol | 1.1.2.3 | - | -
Acetyl-CoA:formate C-acetyltransferase | CoA + Pyruvate => Acetyl-CoA + Formate | cytosol | 2.3.1.54 | - | -
(S)-Malate:NADP+ oxidoreductase(oxaloacetate-decarboxylating) | NAD + L-Malate <=> NADH + CO2 + Pyruvate | cytosol | 1.1.1.38, 1.1.1.39, 1.1.1.40, 4.1.1.3 | - | -
(S)-Malate:NADP+ oxidoreductase(oxaloacetate-decarboxylating) | NADP + L-Malate <=> NADPH + CO2 + Pyruvate | cytosol | 1.1.1.38, 1.1.1.39, 1.1.1.40, 4.1.1.3 | - | -
(R)-Lactate:NAD+ oxidoreductase | NADH + Pyruvate + H+ => NAD + D-Lactate | cytosol | 1.1.1.28 | - | -
ATP:pyruvate,orthophosphate phosphotransferase | PPi + AMP + Phosphoenolpyruvate => ATP + Phosphate + Pyruvate + H+ | cytosol | 2.7.9.1 | - | -
Acetyl phosphate phosphohydrolase | H2O + Acetylphosphate => Phosphate + Acetate + 2 H+ | cytosol | 3.6.1.7 | - | -
Orthophosphate:oxaloacetate carboxyl-lyase (phosphorylating) | H2O + CO2 + Phosphoenolpyruvate => Phosphate + Oxaloacetate + 2 H+ | cytosol | 4.1.1.31 | - | -
Oxaloacetate carboxy-lyase | Oxaloacetate + H+ => CO2 + Pyruvate | cytosol | 4.1.1.3 | - | -
S-(2-Hydroxyacyl)glutathione hydrolase | H2O + (R)-S-Lactoylglutathione => GSH + H+ + D-Lactate | cytosol | 3.1.2.6 | - | -
NTP:pyruvate O2-phosphotransferase | Phosphoenolpyruvate + NDP => Pyruvate + NTP | cytosol | 2.7.1.40 | - | -
(R)-S-Lactoylglutathione methylglyoxal-lyase (isomerizing) | (R)-S-Lactoylglutathione => GSH + 2-Oxopropanal | cytosol | 4.4.1.5 | - | -
(R)-Lactaldehyde:NAD+ oxidoreductase | NADH + H+ + 2-Oxopropanal => NAD + D-Lactaldehyde | cytosol | 1.1.1.78, 1.1.1.79, 1.1.1.21 | - | -

Subsystem: Pyruvate metabolism